Valine, leucine and isoleucine degradation in an organism or community that the file does not name
Subsystem of SRR9274951.asm1 (Gibbons-Lab/2021_microbiome_course_data), a genome-scale metabolic model of an organism or community that the file does not name. It holds 5 reactions and 3 genes.
The model file names no subsystems; reactions are grouped by the subsystem or pathway that their identifiers have in BiGG, VMH, KEGG or MetaCyc, so a group may be only a fragment of its pathway.

1. Methylcrotonoyl-CoA carboxylase (MCCC), EC 6.4.1.4
   3-Methylbut-2-enoyl-CoA + ATP + Bicarbonate => 3-Methylglutaconyl-CoA + ADP + H+ + Phosphate  (cytosol)
   Genes: k141_2_22 and k141_2_23

2. Methylglutaconyl-CoA hydratase (MGCH), EC 4.2.1.18
   3-Methylglutaconyl-CoA + H2O <=> Hydroxymethylglutaryl CoA  (cytosol)

3. 2-oxoisovalerate dehydrogenase (acylating; 4-methyl-2-oxopentaoate) (OIVD1r), EC 1.2.1.25
   4-Methyl-2-oxopentanoate + CoA + NAD+ <=> CO2 + Isovaleryl-CoA + NADH  (cytosol)
   Genes: k141_19_172

4. 2-oxoisovalerate dehydrogenase (acylating; 3-methyl-2-oxobutanoate) (OIVD2), EC 1.2.1.25
   3-Methyl-2-oxobutanoate + CoA + NAD+ => CO2 + Isobutyryl-CoA + NADH  (cytosol)
   Genes: k141_19_172

5. 2-oxoisovalerate dehydrogenase (acylating; 3-methyl-2-oxopentanoate) (OIVD3), EC 1.2.1.25
   (S)-3-Methyl-2-oxopentanoate + CoA + NAD+ => 2-Methylbutanoyl-CoA + CO2 + NADH  (cytosol)
   Genes: k141_19_172

Genes: k141_2_22, k141_2_23, k141_19_172